Reactions with no subsystem in Streptococcus pneumoniae GA47597
Subsystem of AGORA2 Streptococcus pneumoniae GA47597, a genome-scale metabolic model of Streptococcus pneumoniae GA47597, version 2.01. It holds 4 reactions and 5 genes.

- ADP [cytosol] + 4 H+ [extracellular space] + phosphate [cytosol] -> ATP [cytosol] + H2O [cytosol] + 3 H+ [cytosol]. ATP synthase (four protons for one ATP) (EC 3.6.3.14), encoded by CN37_RS10030 and unknown genes and CN37_RS10020 and unknown gene and CN37_RS10025 and CN37_RS10010 and CN37_RS10015 and unknown gene.
- H+ + Menaquinol 8 + Trimethylamine N-oxide -> H2O + Menaquinone 8 + trimethylamine in the cytosol. Trimethylamine N-oxide reductase (menaquinol 8) (EC 1.6.6.9), no gene assigned.
- 0.0079397 10-Formyltetrahydrofolate + 0.0079397 2-Demethylmenaquinone 8 + 0.0079397 5-Methyltetrahydrofolate + 0.0079397 acyl carrier protein + 0.0018061 Peptidoglycan polymer (n subunits) + 0.0079397 Adenosylcobalamin + 0.0018061 Anteisoheptadecanoyllipoteichoic acid (n=24), linked, unsubstituted + 0.0018061 Anteisoheptadecanoyllipoteichoic acid (n=24), linked, N-acetyl-D-glucosamine + 0.0018061 Anteisoheptadecanoyllipoteichoic acid (n=24), linked, D-alanine substituted + 0.0018061 Anteisoheptadecanoyllipoteichoic acid (n=24), linked, glucose substituted + 0.26756 L-alanine + 0.0079397 S-Adenosyl-L-methionine + 0.1934 L-arginine + 0.14833 L-asparagine + 0.14833 L-aspartate + 41.2914 ATP + 0.0079397 calcium(2+) + 0.0079397 Chloride + 0.0085871 cardiolipin (tetraoctadecanoyl, n-C18:0) + 0.0085871 cardiolipin (14-methyl-hexadecanoyl, anteiso-C17) + 0.0085871 cardiolipin (15-methyl-hexadecanoyl, iso-C17) + 0.0079397 CoA + 0.0079397 Co2+ + 0.026124 CTP + 0.0079397 Cu2+ + 0.056954 L-cysteine + 0.016206 dATP + 0.01067 dCTP + 0.01067 dGTP + DNA replication + 0.016206 dTTP + 0.0079397 FAD + 0.0079397 Fe2+ + 0.0079397 Fe3+ + 0.261 L-glutamine + 0.261 L-glutamate + 0.40933 Glycine + 0.0018061 glycerol teichoic acid (n=45), linked, unsubstituted + 0.0018061 glycerol teichoic acid (n=45), linked, D-ala substituted + 0.0018061 glycerol teichoic acid (n=45), linked, glucose substituted + 0.0079397 Reduced glutathione + 0.042403 GTP + 41.257 H+ + 0.081948 L-histidine + 0.0018061 Isoheptadecanoyllipoteichoic acid (n=24), linked, unsubstituted + 0.0018061 Isoheptadecanoyllipoteichoic acid (n=24), linked, N-acetyl-D-glucosamine + 0.0018061 Isoheptadecanoyllipoteichoic acid (n=24), linked, D-alanine substituted + 0.0018061 Isoheptadecanoyllipoteichoic acid (n=24), linked, glucose substituted + 0.27043 L-isoleucine + 0.0079397 potassium + 0.34746 L-leucine + 0.3237 L-lysine + 0.1135 L-methionine + 0.0079397 magnesium + 0.0079397 Mn2+ + 0.0079397 Menaquinone 8 + 0.0079397 NAD+ + 0.0079397 NADP+ + 0.0085871 phosphatidylethanolamine (dioctadecanoyl, n-C18:0) + 0.0085871 Phosphatidylethanolamine (14-methyl-hexadecanoyl, anteiso-C17) + 0.0085871 Phosphatidylethanolamine (15-methyl-hexadecanoyl, iso-C17) + 0.0085871 Phosphatidylglycerol (dioctadecanoyl, n-C18:0) + 0.0085871 Phosphatidylglycerol (14-methyl-hexadecanoyl, anteiso-C17) + 0.0085871 Phosphatidylglycerol (15-methyl-hexadecanoyl, iso-C17) + 0.17619 L-phenylalanine + 0.0079397 Protoheme + 0.16103 L-proline + Protein biosynthesis + 0.0079397 Putrescine + 0.0079397 Pyridoxal 5-phosphate + 0.0079397 Ubiquinone-8 + 0.0079397 Riboflavin + RNA transcription + 0.21675 L-serine + 0.0079397 Siroheme + 0.0079397 sulfate + 0.0079397 Spermidine + 0.0018061 Stearoyllipoteichoic acid (n=24), linked, unsubstituted + 0.0018061 Stearoyllipoteichoic acid (n=24), linked, N-acetyl-D-glucosamine + 0.0018061 Stearoyllipoteichoic acid (n=24), linked, D-alanine substituted + 0.0018061 Stearoyllipoteichoic acid (n=24), linked, glucose substituted + 0.0018061 minor teichoic acid (acetylgalactosamine glucose phosphate, n=30) + 0.0079397 5,6,7,8-Tetrahydrofolate + 0.0079397 Thiamine diphosphate + 0.18684 L-threonine + 0.054496 L-tryptophan + 0.11104 L-tyrosine + 0.0018061 Undecaprenyl diphosphate + 0.028225 UTP + 0.30772 L-valine + 0.0079397 Zinc -> 0.0072242 Peptidoglycan polymer (n-1 subunits) + 41.257 ADP + 0.0079397 apoprotein + Produced biomass + 0.0079397 Cobinamide + 0.0079397 5,6-Dimethylbenzimidazole + 45.354 H2O + 41.2491 phosphate + 0.1849 Diphosphate in the cytosol. bio1, no gene assigned.
- 2-Demethylmenaquinol 8 + H+ + Trimethylamine N-oxide -> 2-Demethylmenaquinone 8 + H2O + trimethylamine in the cytosol. Trimethylamine N-oxide reductase (demethylmenaquinol 8) (EC 1.6.6.9), no gene assigned.

Genes: CN37_RS10030, CN37_RS10020, CN37_RS10025, CN37_RS10010, CN37_RS10015